Ether lipid metabolism - Helicobacter pylori Shi112
KEGG pathway hhp00565
Organism: Helicobacter pylori Shi112 (Prokaryotes > Bacteria > Campylobacterota > Helicobacter)
Genes are placed on KEGG's reference pathway by orthology. The organism may not use every step.
Class: Metabolism > Lipid metabolism

Reactions:
  O-1-Alk-1-enyl-2-acyl-sn-glycero-3-phosphoethanolamine => 1-(1-Alkenyl)-sn-glycero-3-phosphoethanolamine. O-1-Alk-1-enyl-2-acyl-sn-glycero-3-phosphoethanolamine + H2O <=> 1-(1-Alkenyl)-sn-glycero-3-phosphoethanolamine + Carboxylate (R07379, EC 3.1.1.4). Catalysed by phospholipase A1/A2: HPSH112_04550.
  1-Radyl-2-acyl-sn-glycero-3-phosphocholine => 1-Organyl-2-lyso-sn-glycero-3-phosphocholine. 1-Radyl-2-acyl-sn-glycero-3-phosphocholine + H2O <=> 1-Organyl-2-lyso-sn-glycero-3-phosphocholine + Carboxylate (R07387, EC 3.1.1.4). Catalysed by phospholipase A1/A2: HPSH112_04550.
